KBase model GCF_001302585.1: Reactions with no subsystem (part 3 of 3)
Organism: Kibdelosporangium phytohabitans
242 reactions and 397 genes.

157. FACOAL150(anteiso) (rxn05248_c0), EC 6.2.1.3
   ATP + CoA + fa4 → PPi + AMP + fa4coa  (cytosol)
   Genes: AOZ06_RS05845 and AOZ06_RS00580 and AOZ06_RS13640 and AOZ06_RS49405 and AOZ06_RS42705 and AOZ06_RS36335 and AOZ06_RS29465 and AOZ06_RS31700 and AOZ06_RS10460 and AOZ06_RS50510 and AOZ06_RS38000 and AOZ06_RS26645 and AOZ06_RS19795 and AOZ06_RS33285 and AOZ06_RS31135 and AOZ06_RS30730 and AOZ06_RS38875 and AOZ06_RS10635 and AOZ06_RS23105 and AOZ06_RS41525 and AOZ06_RS04410 and AOZ06_RS47480 and AOZ06_RS23130 and AOZ06_RS26640 and AOZ06_RS48250 and AOZ06_RS16980 and AOZ06_RS22165 and AOZ06_RS02990 and AOZ06_RS52215 and AOZ06_RS18880 and AOZ06_RS26385 and AOZ06_RS30310 and AOZ06_RS19485 and AOZ06_RS31310 and AOZ06_RS03530 and AOZ06_RS30715 and AOZ06_RS05780 and AOZ06_RS25900 and AOZ06_RS42485 and AOZ06_RS10870 and AOZ06_RS42495

158. 8-methyl-trans-non-2-enoyl-ACP:NADP+ oxidoreductase (A-specific) (rxn05420_c0), EC 1.3.1.0
   NADPH + H+ + 8-methyl-trans-non-2-enoyl-ACP → NADP + 8-methyl-nonanoyl-ACP  (cytosol)
   Genes: AOZ06_RS02380

159. 8-methyl-nonanoyl-ACP:malonyl-[acyl-carrier-protein] C-acyltransferase (decarboxylating) (rxn05421_c0), EC 2.3.1.0
   Malonyl-acyl-carrierprotein- + 8-methyl-nonanoyl-ACP → CO2 + ACP + 10-methyl-3-oxo-undecanoyl-ACP  (cytosol)
   Genes: AOZ06_RS42170 and AOZ06_RS04715 and AOZ06_RS31685 and AOZ06_RS42095 and AOZ06_RS38390 and AOZ06_RS12515 and AOZ06_RS12525 and AOZ06_RS35565 and AOZ06_RS42110

160. 10-methyl-3-oxo-undecanoyl-ACP:NADP+ oxidoreductase (rxn05422_c0), EC 1.1.1.0
   NADPH + H+ + 10-methyl-3-oxo-undecanoyl-ACP ⇌ NADP + 10-methyl-3-hydroxy-undecanoyl-ACP  (cytosol)
   Genes: AOZ06_RS45505 and AOZ06_RS09920 and AOZ06_RS42910 and AOZ06_RS11505 and AOZ06_RS42105 and AOZ06_RS42695 and AOZ06_RS18800 and AOZ06_RS42455 and AOZ06_RS26405 and AOZ06_RS25495 and AOZ06_RS44400 and AOZ06_RS20005 and AOZ06_RS26400 and AOZ06_RS40915 and AOZ06_RS32090 and AOZ06_RS50320 and AOZ06_RS28080 and AOZ06_RS00660 and AOZ06_RS32175 and AOZ06_RS29005 and AOZ06_RS52450 and AOZ06_RS03605 and AOZ06_RS40975 and AOZ06_RS11095 and AOZ06_RS28375 and AOZ06_RS08800 and AOZ06_RS15540 and AOZ06_RS45485 and AOZ06_RS30085 and AOZ06_RS20195 and AOZ06_RS10510 and AOZ06_RS51155 and AOZ06_RS52540 and AOZ06_RS16585 and AOZ06_RS45100 and AOZ06_RS32375 and AOZ06_RS06130 and AOZ06_RS11230 and AOZ06_RS34960 and AOZ06_RS51135 and AOZ06_RS32055 and AOZ06_RS30080 and AOZ06_RS52220 and AOZ06_RS52055 and AOZ06_RS09020 and AOZ06_RS10405

161. 6-methyl-trans-hept-2-enoyl-ACP:NADP+ oxidoreductase (A-specific) (rxn05416_c0), EC 1.3.1.0
   NADPH + H+ + 6-methyl-trans-hept-2-enoyl-ACP → NADP + 6-methyl-heptanoyl-ACP  (cytosol)
   Genes: AOZ06_RS02380

162. 6-methyl-heptanoyl-ACP:malonyl-[acyl-carrier-protein] C-acyltransferase (decarboxylating) (rxn05417_c0), EC 2.3.1.0
   Malonyl-acyl-carrierprotein- + 6-methyl-heptanoyl-ACP → CO2 + ACP + 8-methyl-3-oxo-nonanoyl-ACP  (cytosol)
   Genes: AOZ06_RS42170 and AOZ06_RS04715 and AOZ06_RS42095 and AOZ06_RS31685 and AOZ06_RS38390 and AOZ06_RS12515 and AOZ06_RS12525 and AOZ06_RS35565 and AOZ06_RS42110

163. 8-methyl-3-oxo-nonanoyl-ACP:NADP+ oxidoreductase (rxn05418_c0), EC 1.1.1.0
   NADPH + H+ + 8-methyl-3-oxo-nonanoyl-ACP ⇌ NADP + 8-methyl-3-hydroxy-nonanoyl-ACP  (cytosol)
   Genes: AOZ06_RS45505 and AOZ06_RS09920 and AOZ06_RS42910 and AOZ06_RS11505 and AOZ06_RS42105 and AOZ06_RS42695 and AOZ06_RS18800 and AOZ06_RS42455 and AOZ06_RS26405 and AOZ06_RS25495 and AOZ06_RS44400 and AOZ06_RS20005 and AOZ06_RS26400 and AOZ06_RS40915 and AOZ06_RS32090 and AOZ06_RS50320 and AOZ06_RS28080 and AOZ06_RS00660 and AOZ06_RS32175 and AOZ06_RS03605 and AOZ06_RS52450 and AOZ06_RS29005 and AOZ06_RS40975 and AOZ06_RS11095 and AOZ06_RS28375 and AOZ06_RS15540 and AOZ06_RS45485 and AOZ06_RS08800 and AOZ06_RS30085 and AOZ06_RS20195 and AOZ06_RS10510 and AOZ06_RS51155 and AOZ06_RS52540 and AOZ06_RS16585 and AOZ06_RS45100 and AOZ06_RS32375 and AOZ06_RS06130 and AOZ06_RS11230 and AOZ06_RS34960 and AOZ06_RS51135 and AOZ06_RS32055 and AOZ06_RS30080 and AOZ06_RS52055 and AOZ06_RS09020 and AOZ06_RS52220 and AOZ06_RS10405

164. anteisopentadecanoyl-lipoteichoic acid synthesis (n=24), linked, N-acetylglucosamine substituted (rxn10314_c0), EC 2.7.8.-
   24 UDP-N-acetylglucosamine + Anteisopentadecanoyllipoteichoic acid (n=24), linked, unsubstituted ⇌ 24 UDP + Anteisopentadecanoyllipoteichoic acid (n=24), linked, N-acetyl-D-glucosamine  (cytosol)
   Genes: AOZ06_RS46415

165. NCAIR synthetase and NCAIR mutase (rxn05229_c0)
   ATP + H2CO3 + AIR → ADP + Phosphate + H+ + 5'-Phosphoribosyl-4-carboxy-5-aminoimidazole  (cytosol)
   Genes: AOZ06_RS48270 and AOZ06_RS48275

166. FMN-dependent monooxygenase (hexanesulfonate) (rxn10067_c0)
   O2 + FMNH2 + hexanesulfonate → H2O + FMN + H+ + Sulfite + hexanal  (cytosol)
   Genes: AOZ06_RS51885

167. sulphite reductase (rxn05902_c0), EC 1.8.7.1
   3 H2O + H2S + 3 Oxidizedferredoxin ⇌ 6 H+ + Sulfite + 3 Reducedferredoxin  (cytosol)
   Genes: AOZ06_RS11960

168. 14-methyl-trans-pentadec-2-enoyl-ACP:NAD+ oxidoreductase (A-specific) (rxn05450_c0), EC 1.3.1.0
   NADH + H+ + 14-methyl-trans-pentadec-2-enoyl-ACP → NAD + 14-methyl-pentadecanoyl-ACP  (cytosol)
   Genes: AOZ06_RS20200

169. 4-amino-5-hydroxymethyl-2-methylpyrimidine synthetase (rxn09997_c0)
   H2O + AIR ⇌ 0.5 O2 + Phosphate + H+ + Glycolaldehyde + Toxopyrimidine  (cytosol)
   Genes: AOZ06_RS02645

170. Acetyl-CoA:carbon-dioxide ligase (ADP-forming) (rxn06673_c0), EC 6.4.1.2
   Acetyl-CoA + Carboxybiotin-carboxyl-carrier protein → Malonyl-CoA + Holo-[carboxylase]  (cytosol)
   Genes: AOZ06_RS49400 and AOZ06_RS32010 and AOZ06_RS18710 and AOZ06_RS48365

171. 10-methyl-trans-undec-2-enoyl-ACP:NAD+ oxidoreductase (A-specific) (rxn05448_c0), EC 1.3.1.0
   NADH + H+ + 10-methyl-trans-undec-2-enoyl-ACP → NAD + 10-methyl-undecanoyl-ACP  (cytosol)
   Genes: AOZ06_RS20200

172. 6-methyl-trans-hept-2-enoyl-ACP:NAD+ oxidoreductase (A-specific) (rxn05446_c0), EC 1.3.1.0
   NADH + H+ + 6-methyl-trans-hept-2-enoyl-ACP → NAD + 6-methyl-heptanoyl-ACP  (cytosol)
   Genes: AOZ06_RS20200

173. guanylate kinase (GMP:dATP) (rxn09562_c0)
   H+ + dATP + GMP ⇌ GDP + dADP  (cytosol)
   Genes: AOZ06_RS36675

174. RNA transcription (rxn13784_c0)
   → RNA transcription  (cytosol)
   Genes: AOZ06_RS45055 and AOZ06_RS44740 and AOZ06_RS49885 and AOZ06_RS52925 and AOZ06_RS52835 and AOZ06_RS49605 and AOZ06_RS14610 and AOZ06_RS44290 and AOZ06_RS49880 and AOZ06_RS15285

175. anteisoheptadecanoyl-lipoteichoic acid synthesis (n=24), linked, glucose substituted (rxn10302_c0), EC 2.4.1.52
   24 UDP-glucose + Anteisoheptadecanoyllipoteichoic acid (n=24), linked, unsubstituted ⇌ 24 UDP + Anteisoheptadecanoyllipoteichoic acid (n=24), linked, glucose substituted  (cytosol)
   Genes: AOZ06_RS13605

176. Ferrocytochrome-c:oxygen oxidoreductase (rxn00058_c0), EC 1.7.2.1, 1.9.3.1
   O2 + 4 H+ + 4 Cytochrome c2+ ⇌ 2 H2O + 4 Cytochrome c3+  (cytosol)
   Genes: AOZ06_RS13470 or AOZ06_RS09695 or (AOZ06_RS13490 and AOZ06_RS34425)

177. N-(omega)-Hydroxyarginine,NADPH:oxygen oxidoreductase (rxn00082_c0), EC 1.14.13.39
   NADPH + O2 + 2 N-(omega)-Hydroxyarginine ⇌ NADP + 5 H+ + 2 Citrulline + 2 NO  (cytosol)
   Genes: AOZ06_RS51945 and AOZ06_RS46845 and AOZ06_RS41055 and AOZ06_RS05175 and AOZ06_RS52570

178. aldehyde dehydrogenase (aminoacetaldehyde, NAD) (rxn05735_c0)
   H2O + NAD + Aminoacetaldehyde → NADH + Glycine + 2 H+  (cytosol)
   Genes: AOZ06_RS35765 and AOZ06_RS29795 and AOZ06_RS51710 and AOZ06_RS39950 and AOZ06_RS47570 and AOZ06_RS49215 and AOZ06_RS31320 and AOZ06_RS05690 and AOZ06_RS48660 and AOZ06_RS11325 and AOZ06_RS48655 and AOZ06_RS29010 and AOZ06_RS03600

179. aminopeptidase (rxn12643_c0), EC 3.4.13.18
   H2O + Ala-Leu → L-Alanine + L-Leucine  (cytosol)
   Genes: (AOZ06_RS52700 and AOZ06_RS49645 and AOZ06_RS13665 and AOZ06_RS44480) or (AOZ06_RS06785 and AOZ06_RS13370) or AOZ06_RS36740 or AOZ06_RS11315 or AOZ06_RS42945 or AOZ06_RS42945

180. myristoyl-lipoteichoic acid synthesis (n=24), linked, glucose substituted (rxn10299_c0), EC 2.4.1.52
   24 UDP-glucose + Myristoyllipoteichoic acid (n=24), linked, unsubstituted ⇌ 24 UDP + Myristoyllipoteichoic acid (n=24), linked, glucose substituted  (cytosol)
   Genes: AOZ06_RS13605

181. FACOAL170(anteiso) (rxn05251_c0), EC 6.2.1.3
   ATP + CoA + fa12 → PPi + AMP + fa12coa  (cytosol)
   Genes: AOZ06_RS05845 and AOZ06_RS00580 and AOZ06_RS13640 and AOZ06_RS49405 and AOZ06_RS42705 and AOZ06_RS36335 and AOZ06_RS29465 and AOZ06_RS31700 and AOZ06_RS10460 and AOZ06_RS50510 and AOZ06_RS38000 and AOZ06_RS26645 and AOZ06_RS19795 and AOZ06_RS33285 and AOZ06_RS31135 and AOZ06_RS30730 and AOZ06_RS38875 and AOZ06_RS10635 and AOZ06_RS23105 and AOZ06_RS47480 and AOZ06_RS04410 and AOZ06_RS41525 and AOZ06_RS23130 and AOZ06_RS26640 and AOZ06_RS16980 and AOZ06_RS48250 and AOZ06_RS22165 and AOZ06_RS02990 and AOZ06_RS52215 and AOZ06_RS18880 and AOZ06_RS26385 and AOZ06_RS30310 and AOZ06_RS19485 and AOZ06_RS31310 and AOZ06_RS03530 and AOZ06_RS30715 and AOZ06_RS05780 and AOZ06_RS25900 and AOZ06_RS42485 and AOZ06_RS10870 and AOZ06_RS42495

182. Protein biosynthesis (rxn13782_c0)
   → Protein biosynthesis  (cytosol)
   Genes: AOZ06_RS36905 and AOZ06_RS49760 and AOZ06_RS49610 and AOZ06_RS45150 and AOZ06_RS40500 and AOZ06_RS49695 and AOZ06_RS19940 and AOZ06_RS40450 and AOZ06_RS49690 and AOZ06_RS02395 and AOZ06_RS49600 and AOZ06_RS49505 and AOZ06_RS48870 and AOZ06_RS49685 and AOZ06_RS35855 and AOZ06_RS49770 and AOZ06_RS05360 and AOZ06_RS49625 and AOZ06_RS45435 and AOZ06_RS40495 and AOZ06_RS44155 and AOZ06_RS11550 and AOZ06_RS49765 and AOZ06_RS02255 and AOZ06_RS52680 and AOZ06_RS49715 and AOZ06_RS11800 and AOZ06_RS49775 and AOZ06_RS11680 and AOZ06_RS52670 and AOZ06_RS36050 and AOZ06_RS49780 and AOZ06_RS49615 and AOZ06_RS21480 and AOZ06_RS52685 and AOZ06_RS49800 and AOZ06_RS49710 and AOZ06_RS49740 and AOZ06_RS49680 and AOZ06_RS09380 and AOZ06_RS06580 and AOZ06_RS19935 and AOZ06_RS49500 and AOZ06_RS49720 and AOZ06_RS36560 and AOZ06_RS50080 and AOZ06_RS49745 and AOZ06_RS31395 and AOZ06_RS49795 and AOZ06_RS46480 and AOZ06_RS49750 and AOZ06_RS50040 and AOZ06_RS00835 and AOZ06_RS45060 and AOZ06_RS16870 and AOZ06_RS49705 and AOZ06_RS43660 and AOZ06_RS05365 and AOZ06_RS44755 and AOZ06_RS48885 and AOZ06_RS33580 and AOZ06_RS49755 and AOZ06_RS02180 and AOZ06_RS44735 and AOZ06_RS52810 and AOZ06_RS44650 and AOZ06_RS15380 and AOZ06_RS36845 and AOZ06_RS49620 and AOZ06_RS49725 and AOZ06_RS11685 and AOZ06_RS45425 and AOZ06_RS49735 and AOZ06_RS49700 and AOZ06_RS50015 and AOZ06_RS40455 and AOZ06_RS05370 and AOZ06_RS50020 and AOZ06_RS45440 and AOZ06_RS46515 and AOZ06_RS14910 and AOZ06_RS49730 and AOZ06_RS45270 and AOZ06_RS37145 and AOZ06_RS52930

183. Octodecanoyl-ACP:NADP+ oxidoreductase (A-specific) (rxn05463_c0), EC 1.3.1.0
   NADPH + H+ + trans-Octodec-2-enoyl-ACP → NADP + Octodecanoyl-ACP  (cytosol)
   Genes: AOZ06_RS02380

184. 4-methyl-trans-pent-2-enoyl-ACP:NADP+ oxidoreductase (A-specific) (rxn05412_c0), EC 1.3.1.0
   NADPH + H+ + 4-methyl-trans-pent-2-enoyl-ACP → NADP + 4-methyl-pentanoyl-ACP  (cytosol)
   Genes: AOZ06_RS02380

185. 4-methyl-pentanoyl-ACP:malonyl-[acyl-carrier-protein] C-acyltransferase (decarboxylating) (rxn05413_c0), EC 2.3.1.0
   Malonyl-acyl-carrierprotein- + 4-methyl-pentanoyl-ACP → CO2 + ACP + 6-methyl-3-oxo-heptanoyl-ACP  (cytosol)
   Genes: AOZ06_RS42170 and AOZ06_RS04715 and AOZ06_RS31685 and AOZ06_RS42095 and AOZ06_RS38390 and AOZ06_RS12515 and AOZ06_RS12525 and AOZ06_RS35565 and AOZ06_RS42110

186. 6-methyl-3-oxo-heptanoyl-ACP:NADP+ oxidoreductase (rxn05414_c0), EC 1.1.1.0
   NADPH + H+ + 6-methyl-3-oxo-heptanoyl-ACP ⇌ NADP + 6-methyl-3-hydroxy-heptanoyl-ACP  (cytosol)
   Genes: AOZ06_RS45505 and AOZ06_RS09920 and AOZ06_RS42910 and AOZ06_RS11505 and AOZ06_RS42105 and AOZ06_RS42695 and AOZ06_RS18800 and AOZ06_RS42455 and AOZ06_RS26405 and AOZ06_RS25495 and AOZ06_RS44400 and AOZ06_RS20005 and AOZ06_RS26400 and AOZ06_RS40915 and AOZ06_RS32090 and AOZ06_RS50320 and AOZ06_RS28080 and AOZ06_RS00660 and AOZ06_RS32175 and AOZ06_RS03605 and AOZ06_RS52450 and AOZ06_RS29005 and AOZ06_RS40975 and AOZ06_RS11095 and AOZ06_RS28375 and AOZ06_RS15540 and AOZ06_RS45485 and AOZ06_RS08800 and AOZ06_RS30085 and AOZ06_RS20195 and AOZ06_RS10510 and AOZ06_RS51155 and AOZ06_RS52540 and AOZ06_RS16585 and AOZ06_RS45100 and AOZ06_RS32375 and AOZ06_RS06130 and AOZ06_RS11230 and AOZ06_RS34960 and AOZ06_RS51135 and AOZ06_RS32055 and AOZ06_RS30080 and AOZ06_RS09020 and AOZ06_RS52055 and AOZ06_RS52220 and AOZ06_RS10405

187. 12-methyl-trans-tridec-2-enoyl-ACP:NADP+ oxidoreductase (A-specific) (rxn05428_c0), EC 1.3.1.0
   NADPH + H+ + 12-methyl-trans-tridec-2-enoyl-ACP → NADP + 12-methyl-tridecanoyl-ACP  (cytosol)
   Genes: AOZ06_RS02380

188. 12-methyl-tridecanoyl-ACP:malonyl-[acyl-carrier-protein] C-acyltransferase (decarboxylating) (rxn05429_c0), EC 2.3.1.0
   Malonyl-acyl-carrierprotein- + 12-methyl-tridecanoyl-ACP → CO2 + ACP + 14-methyl-3-oxo-pentadecanoyl-ACP  (cytosol)
   Genes: AOZ06_RS42170 and AOZ06_RS04715 and AOZ06_RS31685 and AOZ06_RS42095 and AOZ06_RS38390 and AOZ06_RS12515 and AOZ06_RS12525 and AOZ06_RS35565 and AOZ06_RS42110

189. 14-methyl-3-oxo-pentadecanoyl-ACP:NADP+ oxidoreductase (rxn05430_c0), EC 1.1.1.0
   NADPH + H+ + 14-methyl-3-oxo-pentadecanoyl-ACP ⇌ NADP + 14-methyl-3-hydroxy-pentadecanoyl-ACP  (cytosol)
   Genes: AOZ06_RS45505 and AOZ06_RS09920 and AOZ06_RS42910 and AOZ06_RS11505 and AOZ06_RS42105 and AOZ06_RS42695 and AOZ06_RS18800 and AOZ06_RS42455 and AOZ06_RS26405 and AOZ06_RS25495 and AOZ06_RS44400 and AOZ06_RS20005 and AOZ06_RS26400 and AOZ06_RS40915 and AOZ06_RS32090 and AOZ06_RS50320 and AOZ06_RS28080 and AOZ06_RS00660 and AOZ06_RS32175 and AOZ06_RS03605 and AOZ06_RS52450 and AOZ06_RS29005 and AOZ06_RS40975 and AOZ06_RS11095 and AOZ06_RS28375 and AOZ06_RS15540 and AOZ06_RS45485 and AOZ06_RS08800 and AOZ06_RS30085 and AOZ06_RS20195 and AOZ06_RS10510 and AOZ06_RS51155 and AOZ06_RS52540 and AOZ06_RS16585 and AOZ06_RS45100 and AOZ06_RS32375 and AOZ06_RS06130 and AOZ06_RS11230 and AOZ06_RS34960 and AOZ06_RS51135 and AOZ06_RS32055 and AOZ06_RS30080 and AOZ06_RS52055 and AOZ06_RS09020 and AOZ06_RS52220 and AOZ06_RS10405

190. Poly(glycerol-phosphate) alpha-glucosyltransferase (rxn10193_c0), EC 2.4.1.52
   45 UDP-glucose + Prenol-45n teichoic acid ⇌ 45 UDP + Prenol-45n teichoic acid-glucose substituted  (cytosol)
   Genes: AOZ06_RS13605

191. FMNH2-dependent monooxygenase (butanesulfonate) (rxn08470_c0), EC 1.14.14.5
   O2 + FMNH2 + butanesulfonate → H2O + FMN + H+ + Sulfite + Butanal  (cytosol)
   Genes: AOZ06_RS51885

192. acyl-CoA dehydrogenase (decanoyl-CoA) (rxn10012_c0)
   NADH + H+ + (2E)-Decenoyl-CoA → NAD + Decanoyl-CoA  (cytosol)
   Genes: AOZ06_RS42720 and AOZ06_RS03390 and AOZ06_RS48255

193. anteisopentadecanoyl-lipoteichoic acid synthesis (n=24), linked, glucose substituted (rxn10305_c0), EC 2.4.1.52
   24 UDP-glucose + Anteisopentadecanoyllipoteichoic acid (n=24), linked, unsubstituted ⇌ 24 UDP + Anteisopentadecanoyllipoteichoic acid (n=24), linked, glucose substituted  (cytosol)
   Genes: AOZ06_RS13605

194. 2-Acetolactate methylmutase (rxn02187_c0), EC 5.4.99.3
   ALCTT ⇌ 2-Oxo-3-hydroxyisovalerate  (cytosol)
   Genes: AOZ06_RS45335

195. 3-Oxooctodecanoyl-ACP:malonyl-[acyl-carrier-protein] C-acyltransferase (decarboxylating) (rxn05460_c0), EC 2.3.1.0
   hexadecanoyl-acp + Malonyl-acyl-carrierprotein- → CO2 + ACP + 3-Oxooctodecanoyl-ACP  (cytosol)
   Genes: AOZ06_RS42170 and AOZ06_RS04715 and AOZ06_RS31685 and AOZ06_RS42095 and AOZ06_RS38390 and AOZ06_RS12515 and AOZ06_RS12525 and AOZ06_RS35565 and AOZ06_RS42110

196. 3-Hydroxyoctodecanoyl-ACP:NADP+ oxidoreductase (rxn05461_c0), EC 1.1.1.0
   NADPH + H+ + 3-Oxooctodecanoyl-ACP ⇌ NADP + 3-Hydroxyoctodecanoyl-ACP  (cytosol)
   Genes: AOZ06_RS45505 and AOZ06_RS09920 and AOZ06_RS42910 and AOZ06_RS11505 and AOZ06_RS42105 and AOZ06_RS42695 and AOZ06_RS18800 and AOZ06_RS42455 and AOZ06_RS26405 and AOZ06_RS25495 and AOZ06_RS44400 and AOZ06_RS20005 and AOZ06_RS26400 and AOZ06_RS40915 and AOZ06_RS32090 and AOZ06_RS50320 and AOZ06_RS00660 and AOZ06_RS28080 and AOZ06_RS32175 and AOZ06_RS29005 and AOZ06_RS40975 and AOZ06_RS03605 and AOZ06_RS52450 and AOZ06_RS11095 and AOZ06_RS28375 and AOZ06_RS08800 and AOZ06_RS15540 and AOZ06_RS45485 and AOZ06_RS30085 and AOZ06_RS20195 and AOZ06_RS10510 and AOZ06_RS51155 and AOZ06_RS52540 and AOZ06_RS16585 and AOZ06_RS45100 and AOZ06_RS06130 and AOZ06_RS32375 and AOZ06_RS11230 and AOZ06_RS34960 and AOZ06_RS51135 and AOZ06_RS32055 and AOZ06_RS30080 and AOZ06_RS52055 and AOZ06_RS09020 and AOZ06_RS52220 and AOZ06_RS10405

197. isopentadecanoyl-lipoteichoic acid synthesis (n=24), linked, N-acetylglucosamine substituted (rxn10313_c0), EC 2.7.8.-
   24 UDP-N-acetylglucosamine + Isopentadecanoyllipoteichoic acid (n=24), linked, unsubstituted ⇌ 24 UDP + Isopentadecanoyllipoteichoic acid (n=24), linked, N-acetyl-D-glucosamine  (cytosol)
   Genes: AOZ06_RS46415

198. rxn04132 (rxn04132_c0)
   H2O + 5-Hydroxyisourate → CO2 + H+ + (R)-Allantoin  (cytosol)

199. D-mannose-6-phosphate aldose-ketose-isomerase (rxn00559_c0), EC 5.3.1.8
   D-mannose-6-phosphate ⇌ D-fructose-6-phosphate  (cytosol)
   Genes: AOZ06_RS45990 and AOZ06_RS48095

200. ATP:D-fructose 6-phosphotransferase (rxn00547_c0), EC 2.7.1.1, 2.7.1.4
   ATP + D-Fructose ⇌ ADP + H+ + D-fructose-6-phosphate  (cytosol)
   Genes: AOZ06_RS03395

201. D-glucose-6-phosphate aldose-ketose-isomerase (rxn00558_c0), EC 5.3.1.9
   D-glucose-6-phosphate ⇌ D-fructose-6-phosphate  (cytosol)
   Genes: AOZ06_RS36310

202. ATP:5-dehydro-2-deoxy-D-gluconate 6-phosphotransferase (rxn03932_c0)
   ATP + DKH ⇌ ADP + H+ + DKHP  (cytosol)
   Genes: AOZ06_RS51520 and AOZ06_RS51510

203. isoheptadecanoyl-lipoteichoic acid synthesis (n=24), linked, N-acetylglucosamine substituted (rxn10310_c0), EC 2.7.8.-
   24 UDP-N-acetylglucosamine + Isoheptadecanoyllipoteichoic acid (n=24), linked, unsubstituted ⇌ 24 UDP + Isoheptadecanoyllipoteichoic acid (n=24), linked, N-acetyl-D-glucosamine  (cytosol)
   Genes: AOZ06_RS46415

204. FACOAL140(ISO) (rxn05247_c0), EC 6.2.1.3
   ATP + CoA + fa1 → PPi + AMP + fa1coa  (cytosol)
   Genes: AOZ06_RS05845 and AOZ06_RS00580 and AOZ06_RS13640 and AOZ06_RS49405 and AOZ06_RS42705 and AOZ06_RS36335 and AOZ06_RS29465 and AOZ06_RS31700 and AOZ06_RS10460 and AOZ06_RS50510 and AOZ06_RS38000 and AOZ06_RS26645 and AOZ06_RS19795 and AOZ06_RS33285 and AOZ06_RS31135 and AOZ06_RS30730 and AOZ06_RS38875 and AOZ06_RS10635 and AOZ06_RS23105 and AOZ06_RS41525 and AOZ06_RS04410 and AOZ06_RS47480 and AOZ06_RS23130 and AOZ06_RS26640 and AOZ06_RS48250 and AOZ06_RS16980 and AOZ06_RS52215 and AOZ06_RS02990 and AOZ06_RS22165 and AOZ06_RS18880 and AOZ06_RS26385 and AOZ06_RS30310 and AOZ06_RS19485 and AOZ06_RS31310 and AOZ06_RS03530 and AOZ06_RS30715 and AOZ06_RS05780 and AOZ06_RS25900 and AOZ06_RS42485 and AOZ06_RS10870 and AOZ06_RS42495

205. isotetradecanoyl-lipoteichoic acid synthesis (n=24), linked, glucose substituted (rxn10303_c0), EC 2.4.1.52
   24 UDP-glucose + Isotetradecanoyllipoteichoic acid (n=24), linked, unsubstituted ⇌ 24 UDP + Isotetradecanoyllipoteichoic acid (n=24), linked, glucose substituted  (cytosol)
   Genes: AOZ06_RS13605

206. beta-glucosidase (methyl-alpha-D-glucoside) (rxn09978_c0), EC 3.2.1.21
   H2O + alpha-Methyl-D-glucoside ⇌ D-Glucose + Methanol  (cytosol)
   Genes: AOZ06_RS42250 and AOZ06_RS00215 and AOZ06_RS26495 and AOZ06_RS03925 and AOZ06_RS10165

207. D-glucose aldose-ketose-isomerase (rxn00223_c0), EC 5.3.1.5
   D-Glucose ⇌ D-Fructose  (cytosol)
   Genes: AOZ06_RS21175

208. beta-glucosidase (rxn09979_c0), EC 3.2.1.21
   H2O + beta-Methylglucoside ⇌ D-Glucose + Methanol  (cytosol)
   Genes: AOZ06_RS42250 and AOZ06_RS00215 and AOZ06_RS26495 and AOZ06_RS03925 and AOZ06_RS10165

209. 4-methyl-trans-pent-2-enoyl-ACP:NAD+ oxidoreductase (A-specific) (rxn05445_c0), EC 1.3.1.0
   NADH + H+ + 4-methyl-trans-pent-2-enoyl-ACP → NAD + 4-methyl-pentanoyl-ACP  (cytosol)
   Genes: AOZ06_RS20200

210. 12-methyl-trans-tridec-2-enoyl-ACP:NAD+ oxidoreductase (A-specific) (rxn05449_c0), EC 1.3.1.0
   NADH + H+ + 12-methyl-trans-tridec-2-enoyl-ACP → NAD + 12-methyl-tridecanoyl-ACP  (cytosol)
   Genes: AOZ06_RS20200

211. Glycerone phosphate phosphohydrolase (alkaline optimum) (rxn00743_c0), EC 3.1.3.1, 3.1.3.2
   H2O + Glycerone-phosphate → Phosphate + Glycerone  (cytosol)
   Genes: AOZ06_RS18625

212. 4a-hydroxytetrahydrobiopterin hydro-lyase (rxn03236_c0), EC 4.2.1.96
   4a-Hydroxytetrahydrobiopterin ⇌ H2O + Dihydrobiopterin  (cytosol)
   Genes: AOZ06_RS06515

213. FACOAL170(ISO) (rxn05252_c0), EC 6.2.1.3
   ATP + CoA + fa11 → PPi + AMP + fa11coa  (cytosol)
   Genes: AOZ06_RS05845 and AOZ06_RS00580 and AOZ06_RS13640 and AOZ06_RS49405 and AOZ06_RS42705 and AOZ06_RS36335 and AOZ06_RS29465 and AOZ06_RS31700 and AOZ06_RS10460 and AOZ06_RS38000 and AOZ06_RS50510 and AOZ06_RS26645 and AOZ06_RS19795 and AOZ06_RS33285 and AOZ06_RS31135 and AOZ06_RS30730 and AOZ06_RS38875 and AOZ06_RS10635 and AOZ06_RS23105 and AOZ06_RS41525 and AOZ06_RS04410 and AOZ06_RS47480 and AOZ06_RS23130 and AOZ06_RS26640 and AOZ06_RS48250 and AOZ06_RS16980 and AOZ06_RS22165 and AOZ06_RS02990 and AOZ06_RS52215 and AOZ06_RS18880 and AOZ06_RS26385 and AOZ06_RS30310 and AOZ06_RS19485 and AOZ06_RS31310 and AOZ06_RS03530 and AOZ06_RS30715 and AOZ06_RS05780 and AOZ06_RS25900 and AOZ06_RS42485 and AOZ06_RS10870 and AOZ06_RS42495

214. isohexadecanoyl-lipoteichoic acid synthesis (n=24), linked, glucose substituted (rxn10306_c0), EC 2.4.1.52
   24 UDP-glucose + Isohexadecanoyllipoteichoic acid (n=24), linked, unsubstituted ⇌ 24 UDP + Isohexadecanoyllipoteichoic acid (n=24), linked, glucose substituted  (cytosol)
   Genes: AOZ06_RS13605

215. isoheptadecanoyl-lipoteichoic acid synthesis (n=24), linked, glucose substituted (rxn10301_c0), EC 2.4.1.52
   24 UDP-glucose + Isoheptadecanoyllipoteichoic acid (n=24), linked, unsubstituted ⇌ 24 UDP + Isoheptadecanoyllipoteichoic acid (n=24), linked, glucose substituted  (cytosol)
   Genes: AOZ06_RS13605

216. stearoyl-lipoteichoic acid synthesis (n=24), linked, N-acetylglucosamine substituted (rxn10309_c0), EC 2.7.8.-
   24 UDP-N-acetylglucosamine + Stearoyllipoteichoic acid (n=24), linked, unsubstituted ⇌ 24 UDP + Stearoyllipoteichoic acid (n=24), linked, N-acetyl-D-glucosamine  (cytosol)
   Genes: AOZ06_RS46415

217. FACOAL150(ISO) (rxn05249_c0), EC 6.2.1.3
   ATP + CoA + fa3 → PPi + AMP + fa3coa  (cytosol)
   Genes: AOZ06_RS05845 and AOZ06_RS00580 and AOZ06_RS13640 and AOZ06_RS49405 and AOZ06_RS42705 and AOZ06_RS36335 and AOZ06_RS29465 and AOZ06_RS31700 and AOZ06_RS10460 and AOZ06_RS38000 and AOZ06_RS50510 and AOZ06_RS26645 and AOZ06_RS19795 and AOZ06_RS33285 and AOZ06_RS31135 and AOZ06_RS30730 and AOZ06_RS38875 and AOZ06_RS10635 and AOZ06_RS23105 and AOZ06_RS47480 and AOZ06_RS41525 and AOZ06_RS04410 and AOZ06_RS23130 and AOZ06_RS26640 and AOZ06_RS16980 and AOZ06_RS48250 and AOZ06_RS52215 and AOZ06_RS22165 and AOZ06_RS02990 and AOZ06_RS18880 and AOZ06_RS26385 and AOZ06_RS30310 and AOZ06_RS31310 and AOZ06_RS19485 and AOZ06_RS03530 and AOZ06_RS30715 and AOZ06_RS05780 and AOZ06_RS25900 and AOZ06_RS42485 and AOZ06_RS10870 and AOZ06_RS42495

218. Dihydrolipoamide:NAD+ oxidoreductase (rxn01241_c0), EC 1.8.1.4
   NAD + Dihydrolipoamide ⇌ NADH + H+ + Lipoamide  (cytosol)
   Genes: AOZ06_RS13360 or (AOZ06_RS48530 and AOZ06_RS09525)

219. isohexadecanoyl-lipoteichoic acid synthesis (n=24), linked, N-acetylglucosamine substituted (rxn10315_c0), EC 2.7.8.-
   24 UDP-N-acetylglucosamine + Isohexadecanoyllipoteichoic acid (n=24), linked, unsubstituted ⇌ 24 UDP + Isohexadecanoyllipoteichoic acid (n=24), linked, N-acetyl-D-glucosamine  (cytosol)
   Genes: AOZ06_RS46415

220. 6-phospho-beta-D-glucosyl-(1->4)-D-glucose 6-phosphoglucohydrolase (rxn00608_c0), EC 3.2.1.86
   H2O + cellobiose 6-phoshate → D-Glucose + D-glucose-6-phosphate  (cytosol)
   Genes: AOZ06_RS45630 and AOZ06_RS20240

221. 8-methyl-trans-non-2-enoyl-ACP:NAD+ oxidoreductase (A-specific) (rxn05447_c0), EC 1.3.1.0
   NADH + H+ + 8-methyl-trans-non-2-enoyl-ACP → NAD + 8-methyl-nonanoyl-ACP  (cytosol)
   Genes: AOZ06_RS20200

222. 1,4-alpha-glucan-branching enzyme (rxn05740_c0)
   Phosphate + Glycogen ⇌ Glucose-1-phosphate + glycogen(n-1)  (cytosol)
   Genes: AOZ06_RS45865

223. acyl-CoA dehydrogenase (dodecanoyl-CoA) (rxn10013_c0)
   NADH + H+ + (2E)-Dodecenoyl-CoA → NAD + Lauroyl-CoA  (cytosol)
   Genes: AOZ06_RS42720 and AOZ06_RS48255 and AOZ06_RS03390

224. rxn04133 (rxn04133_c0)
   H2O + 5-Hydroxyisourate → CO2 + H+ + Allantoin  (cytosol)

225. Allantoin amidohydrolase (rxn01748_c0), EC 3.5.2.5
   H2O + Allantoin ⇌ Allantoate  (cytosol)
   Genes: AOZ06_RS44835

226. Nomega,Nomega'-dimethyl-L-arginine dimethylamidohydrolase (rxn01819_c0), EC 3.5.3.18
   H2O + NG,NG-Dimethyl-L-arginine → Citrulline + (CH3)2NH  (cytosol)
   Genes: AOZ06_RS50160

227. Acetamide amidohydrolase (rxn00231_c0), EC 3.5.1.4
   H2O + Acetamide → NH3 + Acetate  (cytosol)
   Genes: AOZ06_RS38745 and AOZ06_RS01765

228. stearoyl-lipoteichoic acid synthesis (n=24), linked, glucose substituted (rxn10300_c0), EC 2.4.1.52
   24 UDP-glucose + Stearoyllipoteichoic acid (n=24), linked, unsubstituted ⇌ 24 UDP + Stearoyllipoteichoic acid (n=24), linked, glucose substituted  (cytosol)
   Genes: AOZ06_RS13605

229. myristoyl-lipoteichoic acid synthesis (n=24), linked, N-acetylglucosamine substituted (rxn10308_c0), EC 2.7.8.-
   24 UDP-N-acetylglucosamine + Myristoyllipoteichoic acid (n=24), linked, unsubstituted ⇌ 24 UDP + Myristoyllipoteichoic acid (n=24), linked, N-acetyl-D-glucosamine  (cytosol)
   Genes: AOZ06_RS46415

230. protein-dithiol:NADP+ oxidoreductase (rxn06526_c0), EC 1.8.1.8
   NADP + Protein dithiol ⇌ NADPH + H+ + Protein disulfide  (cytosol)
   Genes: AOZ06_RS43035 and AOZ06_RS11655

231. trans-Octodec-2-enoyl-ACP:NAD+ oxidoreductase (A-specific) (rxn05464_c0), EC 1.3.1.0
   NADH + H+ + trans-Octodec-2-enoyl-ACP → NAD + Octodecanoyl-ACP  (cytosol)
   Genes: AOZ06_RS20200

232. 2-Methylpropanoyl-CoA:oxygen 2,3-oxidoreductase (rxn01923_c0), EC 1.3.99.2
   O2 + 2 Isobutyryl-CoA → 2 H2O + 2 Methacrylyl-CoA  (cytosol)
   Genes: AOZ06_RS15150 and AOZ06_RS42905 and AOZ06_RS18080 and AOZ06_RS42895 and AOZ06_RS42060 and AOZ06_RS23870 and AOZ06_RS10655 and AOZ06_RS39680 and AOZ06_RS22105 and AOZ06_RS21725 and AOZ06_RS10660 and AOZ06_RS45470 and AOZ06_RS39695 and AOZ06_RS42715 and AOZ06_RS25450 and AOZ06_RS43115 and AOZ06_RS42770

233. isotetradecanoyl-lipoteichoic acid synthesis (n=24), linked, N-acetylglucosamine substituted (rxn10312_c0), EC 2.7.8.-
   24 UDP-N-acetylglucosamine + Isotetradecanoyllipoteichoic acid (n=24), linked, unsubstituted ⇌ 24 UDP + Isotetradecanoyllipoteichoic acid (n=24), linked, N-acetyl-D-glucosamine  (cytosol)
   Genes: AOZ06_RS46415

234. palmitoyl-1-acylglycerol-3-phosphate O-acyltransferase (rxn10211_c0), EC 2.3.1.51
   Palmitoyl-CoA + 1-hexadecanoyl-sn-glycerol 3-phosphate → CoA + 1,2-dihexadecanoyl-sn-glycerol 3-phosphate  (cytosol)
   Genes: AOZ06_RS00060 and AOZ06_RS43960 and AOZ06_RS45750 and AOZ06_RS06705 and AOZ06_RS15730 and AOZ06_RS13650 and AOZ06_RS45220 and AOZ06_RS31255

235. Adenosine 3',5'-bisphosphate 3'-phosphohydrolase (rxn00137_c0), EC 3.1.3.7
   H2O + Adenosine 3-5-bisphosphate → Phosphate + AMP  (cytosol)

236. alpha-D-Glucose-1-phosphate:alpha-D-glucose-1-phosphate 4-alpha-D-glucosyltransferase (dephosphorylating) (rxn00703_c0), EC 2.4.1.139
   2 Phosphate + Maltose → H2O + 2 Glucose-1-phosphate  (cytosol)

237. 2-octaprenyl-6-methoxyphenol hydroxylase (rxn12224_c0)
   O2 + 2-Octaprenyl-6-methoxyphenol → H2O + 2-Octaprenyl-6-methoxy-1,4-benzoquinone  (cytosol)

238. 4-hydroxy-benzyl-alcohol dehydrogenase (rxn12239_c0)
   NAD + 4-Hydroxy-benzylalcohol → NADH + H+ + p-Hydroxybenzaldehyde  (cytosol)

239. peptide-methionine:thioredoxin-disulfide S-oxidoreductase (rxn07438_c0), EC 1.8.4.12
   H2O + trdox + Peptide-L-methionine ⇌ trdrd + Peptide-L-methionine (R)-S-oxide  (cytosol)
   Genes: AOZ06_RS14900

240. hydrogen peroxide reductase (thioredoxin) (rxn09296_c0), EC 1.11.1.-
   H2O2 + trdrd → 2 H2O + trdox  (cytosol)
   Genes: AOZ06_RS28405 and AOZ06_RS49420 and AOZ06_RS52875

241. 2-Acetolactate pyruvate-lyase (carboxylating) (rxn02185_c0), EC 2.2.1.6
   TPP + ALCTT ⇌ Pyruvate + 2-Hydroxyethyl-ThPP  (cytosol)
   Genes: AOZ06_RS45340 and AOZ06_RS45345

242. (S)-2-Aceto-2-hydroxybutanoate pyruvate-lyase (carboxylating) (rxn03194_c0), EC 2.2.1.6
   2-Oxobutyrate + 2-Hydroxyethyl-ThPP ⇌ TPP + 2-Aceto-2-hydroxybutanoate  (cytosol)
   Genes: AOZ06_RS45340 and AOZ06_RS45345